One subsystem of AGORA2 Salmonella enterica subsp enterica serovar Gallinarum pullorum str RKS5078, a genome-scale metabolic model of Salmonella enterica subsp enterica serovar Gallinarum pullorum str RKS5078, version 2.01: 4 reactions and 4 genes.

- Adenine + 5-Phospho-alpha-D-ribose 1-diphosphate → AMP + Diphosphate in the cytosol. Adenine Phosphoribosyltransferase (EC 2.4.2.7, 2.4.2.8), encoded by SPUL_RS11990.
- Guanine + 5-Phospho-alpha-D-ribose 1-diphosphate → GMP + Diphosphate in the cytosol. Guanine Phosphoribosyltransferase (EC 2.4.2.22, 2.4.2.7, 2.4.2.8), encoded by SPUL_RS00880 or SPUL_RS12825.
- Hypoxanthine + 5-Phospho-alpha-D-ribose 1-diphosphate → IMP + Diphosphate in the cytosol. Hypoxanthine Phosphoribosyltransferase (Hypoxanthine) (EC 2.4.2.8), encoded by SPUL_RS00880.
- 5-Phospho-alpha-D-ribose 1-diphosphate + uracil → Diphosphate + UMP in the cytosol. uracil phosphoribosyltransferase (EC 2.4.2.9), encoded by SPUL_RS01815 and unknown gene.

Subsystem: Nucleotide salvage pathway